A KEGG organism pathway
Organism: Allobosea sp. NBC_00550 (Prokaryotes > Bacteria > Alphaproteobacteria > Allobosea)
Projected from a reference pathway through KEGG orthologs, so not all of it need apply to this organism.
Only part of this genome's gene assignments is listed here.

## Reaction sequence 1
1. L-Serine <=> O-Acetyl-L-serine. L-Serine + Acetyl-CoA <=> O-Acetyl-L-serine + CoA (R00586, EC 2.3.1.30). Catalysed by serine O-acetyltransferase: cysE (NWE53_08520).
2. O-Acetyl-L-serine + Hydrogen sulfide => L-Cysteine. O-Acetyl-L-serine + Hydrogen sulfide <=> L-Cysteine + Acetate (R00897, EC 2.5.1.47). Catalysed by cysteine synthase: cysK (NWE53_19875).

## Reaction sequence 2 (genes listed for only part of it)
1. L-Methionine => S-Adenosyl-L-methionine. Orthophosphate + Diphosphate + S-Adenosyl-L-methionine <=> ATP + L-Methionine + H2O (R00177, EC 2.5.1.6). Catalysed by S-adenosylmethionine synthetase: metK (NWE53_19230).
2. S-Adenosyl-L-methionine => S-Adenosyl-L-homocysteine. S-Adenosyl-L-methionine + DNA cytosine <=> S-Adenosyl-L-homocysteine + 5-Methylcytosine in DNA (R04858, EC 2.1.1.37). Catalysed by DNA (cytosine-5)-methyltransferase 1: NWE53_05890.
3. S-Adenosyl-L-homocysteine => L-Homocysteine. S-Adenosyl-L-homocysteine + H2O <=> Adenosine + L-Homocysteine (R00192, EC 3.13.2.1). Catalysed by adenosylhomocysteinase: ahcY (NWE53_23205).
4. L-Serine + L-Homocysteine => L-Cystathionine. Reaction R01290.

## Further reactions
  5'-Methylthioadenosine => S-Methyl-5-thio-D-ribose 1-phosphate. 5'-Methylthioadenosine + Orthophosphate <=> Adenine + S-Methyl-5-thio-D-ribose 1-phosphate (R01402, EC 2.4.2.28). Catalysed by purine-nucleoside/S-methyl-5'-thioadenosine phosphorylase / adenosine deaminase: pgeF (NWE53_11005).
  S-Methyl-5-thio-D-ribose 1-phosphate <=> S-Methyl-5-thio-D-ribulose 1-phosphate (R04420, EC 5.3.1.23). Catalysed by methylthioribose-1-phosphate isomerase: mtnA (NWE53_11180).
  L-Cystathionine => L-Homocysteine. L-Cystathionine + H2O <=> L-Homocysteine + Ammonia + Pyruvate (R01286, EC 4.4.1.13). Catalysed by cysteine-S-conjugate beta-lyase: metC (NWE53_03650), metC (NWE53_07015).
  L-Homocysteine => L-Methionine. 5-Methyltetrahydrofolate + L-Homocysteine <=> Tetrahydrofolate + L-Methionine (R00946, EC 2.1.1.13). Catalysed by 5-methyltetrahydrofolate--homocysteine methyltransferase: metH (NWE53_10220).
  2-Oxobutanoate <=> (S)-2-Aminobutanoate. (S)-2-Aminobutanoate + 2-Oxoglutarate <=> 2-Oxobutanoate + L-Glutamate (R10991, EC 2.6.1.42). Catalysed by branched-chain amino acid aminotransferase: NWE53_11050.
  (S)-2-Aminobutanoate => gamma-L-Glutamyl-L-2-aminobutyrate. ATP + L-Glutamate + (S)-2-Aminobutanoate <=> ADP + Orthophosphate + gamma-L-Glutamyl-L-2-aminobutyrate (R10993, EC 6.3.2.2). Catalysed by glutamate---cysteine ligase: NWE53_26090.
  L-Cysteine <=> Pyruvate. L-Cysteine + H2O <=> Hydrogen sulfide + Pyruvate + Ammonia (R00782, EC 4.4.1.13). Catalysed by cysteine-S-conjugate beta-lyase: metC.
  3-Sulfino-L-alanine <=> L-Alanine + Sulfur dioxide (R00863, EC 4.1.1.12). Catalysed by aspartate 4-decarboxylase: NWE53_06075.
  3-Sulfino-L-alanine => 3-Sulfinylpyruvate. 3-Sulfino-L-alanine + 2-Oxoglutarate <=> 3-Sulfinylpyruvate + L-Glutamate (R02619, EC 2.6.1.1). Catalysed by aspartate aminotransferase: NWE53_10685.
  L-Cysteine <=> Mercaptopyruvate. L-Cysteine + 2-Oxoglutarate <=> Mercaptopyruvate + Glutamate (R00896, EC 2.6.1.1). Catalysed by aspartate aminotransferase: NWE53_10685.
  L-Cysteate <=> 3-Sulfopyruvate. L-Cysteate + 2-Oxoglutarate <=> 3-Sulfopyruvate + L-Glutamate (R02433, EC 2.6.1.1). Catalysed by aspartate aminotransferase: NWE53_10685.
  L-Cysteine <=> D-Cysteine (R00903, EC 5.1.1.10). Catalysed by amino-acid racemase: NWE53_09685.
  D-Cysteine => Pyruvate. D-Cysteine + H2O <=> Hydrogen sulfide + Ammonia + Pyruvate (R01874, EC 4.4.1.15). Catalysed by D-cysteine desulfhydrase: NWE53_22285, NWE53_27615.
  L-Cystine => Thiocysteine. L-Cystine + H2O <=> Pyruvate + Ammonia + Thiocysteine (R02408, EC 4.4.1.13). Catalysed by cysteine-S-conjugate beta-lyase: metC.
  O-Phospho-L-serine <=> 3-Phosphonooxypyruvate. O-Phospho-L-serine + 2-Oxoglutarate <=> 3-Phosphonooxypyruvate + L-Glutamate (R04173, EC 2.6.1.52). Catalysed by phosphoserine aminotransferase: NWE53_14210.
  3-Phosphonooxypyruvate <=> 3-Phospho-D-glycerate. 3-Phospho-D-glycerate + NAD+ <=> 3-Phosphonooxypyruvate + NADH + H+ (R01513, EC 1.1.1.95). Catalysed by D-3-phosphoglycerate dehydrogenase / 2-oxoglutarate reductase: serA (NWE53_14215), serA (NWE53_17440).
  O-Phospho-L-serine => L-Cysteine. O-Phospho-L-serine + Hydrogen sulfide <=> L-Cysteine + Orthophosphate (R07274, EC 2.5.1.47). Catalysed by cysteine synthase: cysK.
  (2R)-3-Sulfolactate <=> 3-Sulfopyruvate. (2R)-3-Sulfolactate + NAD+ <=> 3-Sulfopyruvate + NADH + H+ (R07136, EC 1.1.1.37). Catalysed by malate dehydrogenase: mdh (NWE53_14050).

Name of this pathway: Cysteine and methionine metabolism - Allobosea sp. NBC_00550
KEGG pathway bow00270
Class: Metabolism > Amino acid metabolism

Cysteine and methionine are sulfur-containing amino acids. Cysteine is synthesized from serine through different pathways in different organism groups. In bacteria and plants, cysteine is converted from serine (via acetylserine) by transfer of hydrogen sulfide. In animals, methionine-derived homocysteine is used as sulfur source and its condensation product with serine (cystathionine) is converted to cysteine. Cysteine is metabolized to pyruvate in multiple routes. Methionine is an essential amino acid, which animals cannot synthesize. In bacteria and plants, methionine is synthesized from aspartate. S-Adenosylmethionine (SAM), synthesized from methionine and ATP, is a methyl group donor in many important transfer reactions including DNA methylation for regulation of gene expression. SAM may also be used to regenerate methionine in the methionine salvage pathway.

## Modules complete in this genome
  Cysteine biosynthesis, serine => cysteine (M00021)
